AGORA2 Campylobacter jejuni subsp jejuni 1997 1: Vitamin B6 metabolism
Organism: Campylobacter jejuni subsp jejuni 1997 1
14 reactions and 13 genes.

reaction | equation | compartment | EC | gene rule | PMID
2-(Acetamidomethylene)succinate amidohydrolase (deaminating,decarboxylating) | 2-(Acetamidomethylene)succinate + 2 H2O + H+ -> Acetate + CO2 + Ammonium + Succinic semialdehyde | cytosol | - | CJE16_RS01015 | -
Erythrose 4-phosphate dehydrogenase | D-Erythrose 4-phosphate + H2O + NAD+ <-> 4-Phospho-D-erythronate + 2 H+ + NADH | cytosol | 1.2.1.72 | CJE16_RS06945 | -
Erythronate 4-phosphate (4per) dehydrogenase | 4-Phospho-D-erythronate + NAD+ <-> H+ + NADH + 2-Oxo-3-hydroxy-4-phosphobutanoate | cytosol | 1.1.1.290 | 889221.3.442_4.peg | -
O-Phospho-4-hydroxy-L-threonine:2-oxoglutarate aminotransferase | L-glutamate + 2-Oxo-3-hydroxy-4-phosphobutanoate <-> 2-Oxoglutarate + O-Phospho-4-hydroxy-L-threonine | cytosol | 2.6.1.52 | 889221.3.555.peg | -
4-Hydroxy-L-threonine synthase | H2O + O-Phospho-4-hydroxy-L-threonine -> 4-Hydroxy-L-threonine + phosphate | cytosol | 4.2.3.1 | CJE16_RS00665 or WP_002900059.1 | -
NAD-dependent threonine 4-phosphate dehydrogenase | NAD+ + O-Phospho-4-hydroxy-L-threonine <-> 2-Amino-3-oxo-4-phosphonooxybutyrate + H+ + NADH | cytosol | 1.1.1.262 | 889221.3.80_6.peg | -
4-hydroxythreonine-4-phosphate dehydrogenase | 2-Amino-3-oxo-4-phosphonooxybutyrate + H+ -> 3-Amino-2-oxopropyl phosphate + CO2 | cytosol | 1.1.1.262 | CJE16_RS07920 or WP_002898468.1 | -
pyridoxine 5-phosphate synthase | 3-Amino-2-oxopropyl phosphate + 1-deoxy-D-xylulose 5-phosphate -> 2 H2O + H+ + Pyridoxine 5-phosphate + phosphate | cytosol | 2.6.99.2 | 889221.3.81.peg | -
pyridoxine 5-phosphate oxidase (anaerboic | NAD+ + Pyridoxine 5-phosphate -> H+ + NADH + Pyridoxal 5-phosphate | cytosol | 1.4.3.5 | - | -
4-(phosphonooxy)threonine:NAD oxidoreductase | NAD+ + O-Phospho-4-hydroxy-L-threonine <-> 3-Amino-2-oxopropyl phosphate + CO2 + NADH | cytosol | - | CJE16_RS07920 or WP_002898468.1 | -
Pyridoxamine Kinase | ATP + Pyridoxamine -> ADP + H+ + Pyridoxamine 5-phosphate | cytosol | 2.7.1.35 | CJE16_RS04195 or WP_002851909.1 | -
Pyridoxamine 5-Phosphate Oxidase | H2O + O2 + Pyridoxamine 5-phosphate -> Hydrogen peroxide + Ammonium + Pyridoxal 5-phosphate | cytosol | 1.4.3.5 | WP_002871633.1 | -
Pyridoxal Kinase | ATP + Pyridoxal -> ADP + H+ + Pyridoxal 5-phosphate | cytosol | 2.7.1.35 | WP_002851909.1 or CJE16_RS04195 | -
Pyridoxine Kinase | ATP + Pyridoxine -> ADP + H+ + Pyridoxine 5-phosphate | cytosol | 2.7.1.35 | WP_002851909.1 or CJE16_RS04195 | -